AGORA 1.03 Brachyspira pilosicoli B2904: Glycolysis/gluconeogenesis
Organism: Brachyspira pilosicoli B2904
31 reactions and 39 genes.

1. 6-phospho-beta-glucosidase (6PHBG), EC 3.2.1.86
   Water + Salicin 6-phosphate → 2-(Hydroxymethyl)phenol + D-Glucose 6-phosphate  (cytosol)
   Genes: g.24488.CDS.2049 or g.24488.CDS.377 or g.24488.CDS.2180

2. alpha-D-Glucose 6-phosphate ketol-isomerase (G6PI), EC 5.1.3.15, 5.3.1.9
   D-Glucose 6-phosphate ⇌ beta-D-glucose 6-phosphate  (cytosol)
   Genes: g.24488.CDS.1869

3. beta-D-Glucose 6-phosphate ketol-isomerase (G6PI3), EC 5.3.1.9
   beta-D-glucose 6-phosphate ⇌ D-Fructose 6-phosphate  (cytosol)
   Genes: g.24488.CDS.1869

4. Phosphofructokinase (PFK), EC 2.7.1.11
   ATP + D-Fructose 6-phosphate → ADP + D-Fructose 1,6-bisphosphate + proton  (cytosol)
   Genes: 1133568.3.peg.458

5. Fructose-Bisphosphate Aldolase (FBA), EC 4.1.2.13
   D-Fructose 1,6-bisphosphate ⇌ Dihydroxyacetone phosphate + Glyceraldehyde 3-phosphate  (cytosol)
   Genes: 1133568.3.peg.2365 or 1133568.3.peg.260

6. Triose-Phosphate Isomerase (TPI), EC 5.3.1.1
   Dihydroxyacetone phosphate ⇌ Glyceraldehyde 3-phosphate  (cytosol)
   Genes: 1133568.3.peg.2029

7. Glyceraldehyde-3-Phosphate Dehydrogenase (GAPD), EC 1.2.1.12, 1.2.1.59
   Glyceraldehyde 3-phosphate + Nicotinamide adenine dinucleotide + hydrogenphosphate ⇌ 3-Phospho-D-glyceroyl phosphate + proton + Nicotinamide adenine dinucleotide - reduced  (cytosol)
   Genes: 1133568.3.peg.988

8. Diphosphoglyceromutase (DPGM), EC 5.4.2.4
   3-Phospho-D-glyceroyl phosphate ⇌ 2,3-bisphosphonato-D-glycerate(5-) + proton  (cytosol)
   Genes: g.24488.CDS.1664

9. Phosphoglycerate Kinase (PGK), EC 2.7.2.3
   3-Phospho-D-glycerate + ATP ⇌ 3-Phospho-D-glyceroyl phosphate + ADP  (cytosol)
   Genes: 1133568.3.peg.987

10. Fructose-Bisphosphatase (FBP), EC 3.1.3.11
   D-Fructose 1,6-bisphosphate + Water → D-Fructose 6-phosphate + hydrogenphosphate  (cytosol)
   Genes: 1133568.3.peg.489

11. Glucose-6-Phosphate Isomerase (PGI), EC 5.3.1.9
   D-Glucose 6-phosphate ⇌ D-Fructose 6-phosphate  (cytosol)
   Genes: 1133568.3.peg.1843

12. phosphoglucomutase (PGMT2)
   beta D-Glucose 1-phosphate ⇌ beta-D-glucose 6-phosphate  (cytosol)
   Genes: (g.24488.CDS.850 or g.24488.CDS.2278) or (g.24488.CDS.2278 or g.24488.CDS.850)

13. Phosphoglucomutase (PGMT), EC 5.4.2.2, 5.4.2.5, 5.4.2.8
   D-Glucose 1-phosphate ⇌ D-Glucose 6-phosphate  (cytosol)
   Genes: g.24488.CDS.2156 or (g.24488.CDS.850 or g.24488.CDS.2278)

14. Salicin 6 phosphate glucohydrolase (6PHBG2)
   Water + Salicin 6-phosphate → 2-(Hydroxymethyl)phenol + beta-D-glucose 6-phosphate  (cytosol)
   Genes: (g.24488.CDS.2180 or g.24488.CDS.377 or g.24488.CDS.2049) or (g.24488.CDS.377 or g.24488.CDS.2049 or g.24488.CDS.2180)

15. Arbutin 6-phosphate glucohydrolase (AB6PGH), EC 3.2.1.86
   Arbutin 6-phosphate + Water → D-Glucose 6-phosphate + Hydroquinone  (cytosol)
   Genes: g.24488.CDS.377 or g.24488.CDS.2049 or g.24488.CDS.2180

16. Arbutin 6-phosphate glucohydrolase (AB6PGH2)
   Arbutin 6-phosphate + Water → beta-D-glucose 6-phosphate + Hydroquinone  (cytosol)
   Genes: (g.24488.CDS.2180 or g.24488.CDS.377 or g.24488.CDS.2049) or (g.24488.CDS.377 or g.24488.CDS.2049 or g.24488.CDS.2180)

17. alcohol dehydrogenase (ethanol) (ALCD2x), EC 1.1.1.1, 1.1.1.71
   ethanol + Nicotinamide adenine dinucleotide ⇌ acetaldehyde + proton + Nicotinamide adenine dinucleotide - reduced  (cytosol)
   Genes: (g.24488.CDS.588 or g.24488.CDS.136 or g.24488.CDS.506 or g.24488.CDS.2090 or g.24488.CDS.2376 or g.24488.CDS.2268) or (g.24488.CDS.2376 or g.24488.CDS.2090 or g.24488.CDS.2268 or g.24488.CDS.588 or g.24488.CDS.136 or g.24488.CDS.506)

18. Aldehyde Dehydrogenase (Acetaldehyde, NAD) (ALDD2x), EC 1.2.1.3, 1.2.1.5
   acetaldehyde + Water + Nicotinamide adenine dinucleotide → acetate + 2 proton + Nicotinamide adenine dinucleotide - reduced  (cytosol)
   Genes: g.24488.CDS.1643

19. 6-phospho-beta-glucosidase (BGLA1)
   6-Phospho-beta-D-glucosyl-(1,4)-D-glucose + Water → D-Glucose 6-phosphate + D-glucose  (cytosol)
   Genes: (g.24488.CDS.2049 or g.24488.CDS.377 or g.24488.CDS.2180) or (g.24488.CDS.2049 or g.24488.CDS.377 or g.24488.CDS.2180)

20. aldose 1-epimerase (glucose), reversible (GALM1r)
   beta D-glucose ⇌ D-glucose  (cytosol)
   Genes: g.24488.CDS.2580 or g.24488.CDS.1978

21. Hexokinase (D-Glucose:ATP) (HEX1), EC 2.7.1.1, 2.7.1.2
   ATP + D-glucose → ADP + D-Glucose 6-phosphate + proton  (cytosol)
   Genes: 1133568.3.peg.2278

22. Enolase (ENO), EC 4.2.1.11
   D-Glycerate 2-phosphate ⇌ Water + Phosphoenolpyruvate  (cytosol)
   Genes: 1133568.3.peg.2245

23. Pyruvate Kinase (PYK), EC 2.7.1.40
   ADP + proton + Phosphoenolpyruvate → ATP + pyruvate  (cytosol)
   Genes: g.24488.CDS.586

24. L-Lactate Dehydrogenase (LDH_L), EC 1.1.1.27
   (S)-lactate + Nicotinamide adenine dinucleotide ⇌ proton + Nicotinamide adenine dinucleotide - reduced + pyruvate  (cytosol)
   Genes: (g.24488.CDS.312 or g.24488.CDS.1462 or g.24488.CDS.2033) or (g.24488.CDS.312 or g.24488.CDS.2033 or g.24488.CDS.1462)

25. Pyruvate,phosphate dikinase. (PPDK), EC 2.7.9.1
   ATP + hydrogenphosphate + pyruvate → AMP + proton + Phosphoenolpyruvate + Diphosphate  (cytosol)
   Genes: g.24488.CDS.947

26. fructose-1-phosphate kinase (FRUK), EC 2.7.1.56
   ATP + D-Fructose 1-phosphate → ADP + D-Fructose 1,6-bisphosphate + proton  (cytosol)
   Genes: g.24488.CDS.1165 or g.24488.CDS.714

27. glucose-1-phosphate adenylyltransferase (GLGC), EC 2.7.7.27
   ATP + D-Glucose 1-phosphate + proton → ADP alpha-D-glucoside(2-) + Diphosphate  (cytosol)
   Genes: unknown gene and g.24488.CDS.1554

28. ATPD-glucose 6-phosphotransferase (HEXb)
   ATP + beta D-glucose → ADP + beta-D-glucose 6-phosphate + proton  (cytosol)
   Genes: g.24488.CDS.2224

29. Phosphoenolpyruvate Carboxykinase (GTP) (PEPCK)
   GTP + Oxaloacetate → carbon dioxide + GDP + Phosphoenolpyruvate  (cytosol)
   Genes: 1133568.3.peg.1812

30. Phosphofructokinase (PFK_2), EC 2.7.1.11, 2.7.1.144, 2.7.1.56
   ATP + D-Tagatose 6-phosphate → ADP + proton + D-Tagatose 1,6-biphosphate  (cytosol)
   Genes: g.24488.CDS.139 or (g.24488.CDS.714 or g.24488.CDS.1165)

31. Phosphoglycerate Mutase (PGM), EC 5.4.2.1, 5.4.2.11, 5.4.2.12
   D-Glycerate 2-phosphate ⇌ 3-Phospho-D-glycerate  (cytosol)
   Genes: 1133568.3.peg.373